L_lactis_NZ9000 (DriesClose/Validation-PaRMMoSaHN): Fe(II) oxidation
Organism: an organism or community that the file does not name
13 reactions and 4 genes.

1. quinone reductase, EC 7.1.1.2, 1.6.5.3
   H+ + NADH + Menaquinone 7 => NAD + mql7  (cytosol)
   Genes: KDHFCO_00385 or KDHFCO_01890

2. NADH:ubiquinone oxidoreductase, EC 7.1.1.2, 1.6.5.3
   H+ + NADH + Q => NAD + QH2  (cytosol)
   Genes: KDHFCO_01890 or KDHFCO_09010 or KDHFCO_09015

3. NADH dehydrogenase (ubiquinone-8 & 3 protons) (periplasm), EC 7.1.1.2, 1.6.5.3
   5 H+ [cytosol] + NADH [cytosol] + Ubiquinone-8 [cytosol] <=> NAD [cytosol] + 4 H+ [extracellular space] + Ubiquinol-8 [cytosol]
   Genes: KDHFCO_01890

4. dihydronicotinamide adenine dinucleotide-coenzyme Q reductase, EC 7.1.1.2, 1.6.5.3
   H+ + NADH + Ubiquinone-8 => NAD + Ubiquinol-8  (cytosol)
   Genes: KDHFCO_01890

5. Complex I dehydrogenase, EC 7.1.1.2, 1.6.5.3
   H+ + NADH + Ubiquinone-6 => NAD + Ubiquinol-6  (cytosol)
   Genes: KDHFCO_01890

6. NADH dehydrogenase (menaquinone-7 & 4 protons), EC 7.1.1.2, 1.6.5.3
   5 H+ [cytosol] + NADH [cytosol] + Menaquinone 7 [cytosol] => NAD [cytosol] + 4 H+ [extracellular space] + mql7 [cytosol]
   Genes: KDHFCO_01890

7. NADH dehydrogenase (methylmenaquinone-7 & 4 protons), EC 7.1.1.2, 1.6.5.3
   5 H+ [cytosol] + NADH [cytosol] + methylmenaquinone 7 [cytosol] <=> NAD [cytosol] + 4 H+ [extracellular space] + methymenaquinol 7 [cytosol]
   Genes: KDHFCO_01890

8. NADH dehydrogenase (menaquinone-8 & 0 protons), EC 7.1.1.2, 1.6.5.3
   H+ + NADH + Menaquinone 8 => NAD + Menaquinol 8  (cytosol)
   Genes: KDHFCO_01890

9. NADH dehydrogenase (menaquinone-8 & 3 protons) (periplasm), EC 7.1.1.2, 1.6.5.3
   NAD [cytosol] + 3 H+ [extracellular space] + Menaquinol 8 [cytosol] => 4 H+ [cytosol] + NADH [cytosol] + Menaquinone 8 [cytosol]
   Genes: KDHFCO_01890

10. NADH dehydrogenase (menaquinone-8 & 2 protons), EC 7.1.1.2, 1.6.5.3
   3 H+ [cytosol] + NADH [cytosol] + Menaquinone 8 [cytosol] => NAD [cytosol] + 2 H+ [extracellular space] + Menaquinol 8 [cytosol]
   Genes: KDHFCO_01890

11. NADH dehydrogenase (demethylmenaquinone-8 & 3 protons) (periplasm), EC 7.1.1.2, 1.6.5.3
   NAD [cytosol] + 3 H+ [extracellular space] + 2-Demethylmenaquinol 8 [cytosol] => 4 H+ [cytosol] + NADH [cytosol] + 2-Demethylmenaquinone 8 [cytosol]
   Genes: KDHFCO_01890

12. quinone reductase, EC 7.1.1.2, 1.6.5.3
   H+ + NADH + 2-Demethylmenaquinone 8 => NAD + 2-Demethylmenaquinol 8  (cytosol)
   Genes: KDHFCO_00385 or KDHFCO_01890

13. NADH dehydrogenase (demethylmenaquinone-8 & 2.8 protons), EC 7.1.1.2, 1.6.5.3
   3.8 H+ [cytosol] + NADH [cytosol] + 2-Demethylmenaquinone 8 [cytosol] => NAD [cytosol] + 2.8 H+ [extracellular space] + 2-Demethylmenaquinol 8 [cytosol]
   Genes: KDHFCO_01890